# Biosynthesis of unsaturated fatty acids - Stenotrophomonas sp. Pemsol
KEGG pathway steo01040
Organism: Stenotrophomonas sp. Pemsol (Prokaryotes > Bacteria > other Gammaproteobacteria > Stenotrophomonas)
Projected from a reference pathway through KEGG orthologs, so not all of it need apply to this organism.
Only part of this genome's gene assignments is listed here.
Class: Metabolism > Lipid metabolism

Reactions:
* Palmitoyl-CoA => Hexadecanoic acid. Palmitoyl-CoA + H2O <=> CoA + Hexadecanoic acid (R01274, EC 3.1.2.20). Catalysed by acyl-CoA thioesterase II: tesB (PEM_04010).
* Links Stearoyl-CoA and Oleoyl-CoA. Stearoyl-CoA + NADPH + H+ + Oxygen <=> Oleoyl-CoA + NADP+ + 2 H2O (R12048, EC 1.14.19.-). Catalysed by NADPH-dependent stearoyl-CoA 9-desaturase: PEM_09850.
